PENTOSE PHOSPHATE PATHWAY in an organism or community that the file does not name
Subsystem of Reduced_model_CF_ZeLa_P8_Bio147 (LewisLabUCSD/iCHO3K), a genome-scale metabolic model of an organism or community that the file does not name. It holds 28 reactions and 29 genes.

reaction | equation | compartment | EC | gene rule | PMID
5-dehydro-D-gluconate reductase | nicotinamide adenine dinucleotide phosphate + d-gluconate ⇌ proton + nicotinamide adenine dinucleotide phosphate - reduced + 5-dehydro-d-gluconate | cytosol | 1.1.1, 1.1.1.69 | - | -
GapFill-R01738 | nicotinamide adenine dinucleotide + d-gluconate ⇌ proton + nicotinamide adenine dinucleotide - reduced + 5-dehydro-d-gluconate | cytosol | - | Akr1b1 or Akr1b8 | -
Gluconokinase | atp c10h12n5o13p3 [cytosol] + d-gluconate [cytosol] ⇌ proton [cytosol] + adp c10h12n5o10p2 [cytosol] + 6-phospho-d-gluconate [endoplasmic reticulum] | several | - | Idnk or LOC103158792 | -
phosphogluconate dehydrogenase, endoplasmic reticulum | 6-phospho-d-gluconate + nicotinamide adenine dinucleotide phosphate → co2 + nicotinamide adenine dinucleotide phosphate - reduced + d-ribulose 5-phosphate(2-) | endoplasmic reticulum | 1.1.1.351, 1.1.1.44 | Pgd | -
D-Ribose-5-phosphate ketol-isomerase Pentose phosphate pathway EC:5.3.1.6 | alpha-d-ribose 5-phosphate ⇌ d-ribulose 5-phosphate(2-) | endoplasmic reticulum | 5.3.1.6 | LOC100763768 or Rpia or LOC100774704 | -
glucose-6-phosphate dehydrogenase, endoplasmic reticulum | d-glucose 6-phosphate + nicotinamide adenine dinucleotide ⇌ proton + 6-phospho-d-glucono-1,5-lactone + nicotinamide adenine dinucleotide - reduced | endoplasmic reticulum | - | H6pd or G6pd | -
glucose 6-phosphate dehydrogenase, endoplasmic reticulum | d-glucose 6-phosphate + nicotinamide adenine dinucleotide phosphate ⇌ proton + 6-phospho-d-glucono-1,5-lactone + nicotinamide adenine dinucleotide phosphate - reduced | endoplasmic reticulum | - | H6pd or G6pd | -
6-phosphogluconolactonase, endoplasmic reticulum | h2o + 6-phospho-d-glucono-1,5-lactone → proton + 6-phospho-d-gluconate | endoplasmic reticulum | 3.1.1.31 | H6pd | -
Glucose 6-Phosphate Dehydrogenase | 3 nicotinamide adenine dinucleotide phosphate + 3 d-glucose 6-phosphate → 3 proton + 3 nicotinamide adenine dinucleotide phosphate - reduced + 3 6-phospho-d-glucono-1,5-lactone | cytosol | 1.1.1.363, 1.1.1.49 | G6pd | -
6-phosphogluconolactonase | h2o + 6-phospho-d-glucono-1,5-lactone → proton + 6-phospho-d-gluconate | cytosol | 3.1.1.31 | Pgls | -
GAUGE-R10221 | nicotinamide adenine dinucleotide + 6-phospho-d-gluconate ⇌ nicotinamide adenine dinucleotide - reduced + co2 + d-ribulose 5-phosphate(2-) | cytosol | - | Pgd | -
ribulose 5-phosphate 3-epimerase | d-ribulose 5-phosphate(2-) ⇌ d-xylulose 5-phosphate(2-) | cytosol | 5.1.3.1 | Rpe | -
transketolase | alpha-d-ribose 5-phosphate + d-xylulose 5-phosphate(2-) ⇌ glyceraldehyde 3-phosphate + sedoheptulose 7-phosphate | cytosol | 2.2.1.1 | Tktl1 or Tkt or Tktl2 | -
transaldolase | glyceraldehyde 3-phosphate + sedoheptulose 7-phosphate ⇌ d-fructose 6-phosphate + d-erythrose 4-phosphate | cytosol | 2.2.1.2 | Taldo1 or LOC100773203 | -
transketolase | d-xylulose 5-phosphate(2-) + d-erythrose 4-phosphate ⇌ d-fructose 6-phosphate + glyceraldehyde 3-phosphate | cytosol | 2.2.1.1 | Tktl1 or Tkt or Tktl2 | -
ribose-5-phosphate isomerase | alpha-d-ribose 5-phosphate ⇌ d-ribulose 5-phosphate(2-) | cytosol | 5.3.1.6 | LOC100763768 or Rpia or LOC100774704 | -
phosphogluconate dehydrogenase | nicotinamide adenine dinucleotide phosphate + 6-phospho-d-gluconate → co2 + nicotinamide adenine dinucleotide phosphate - reduced + d-ribulose 5-phosphate(2-) | cytosol | 1.1.1.351, 1.1.1.44 | Pgd | -
L-gulonate 3-dehydrogenase | nicotinamide adenine dinucleotide + l-gulonate ⇌ proton + nicotinamide adenine dinucleotide - reduced + 3-dehydro-l-gulonate | cytosol | 1.1.1.45 | Cryl1 | -
dehydro-L-gulonate decarboxylase | proton + 3-dehydro-l-gulonate → co2 + l-xylulose | cytosol | 4.1.1.34 | - | -
xylulose reductase | proton + nicotinamide adenine dinucleotide phosphate - reduced + l-xylulose ⇌ nicotinamide adenine dinucleotide phosphate + xylitol c5h12o5 | cytosol | 1.1.1.10 | Dcxr | -
Xylitol:NADP+ Oxidoreductase | proton + nicotinamide adenine dinucleotide phosphate - reduced + aldehydo-d-xylose ⇌ nicotinamide adenine dinucleotide phosphate + xylitol c5h12o5 | cytosol | - | Akr1b1 or Akr1b8 or LOC100757262 or LOC100758120 | -
xylitol dehydrogenase (D-xyulose-forming) | nicotinamide adenine dinucleotide + xylitol c5h12o5 ⇌ proton + nicotinamide adenine dinucleotide - reduced + d-xylulose | cytosol | - | - | -
xylulokinase | atp c10h12n5o13p3 + d-xylulose → proton + adp c10h12n5o10p2 + d-xylulose 5-phosphate(2-) | cytosol | 2.7.1.17 | Xylb | -
phosphopentomutase | alpha-d-ribose 1-phosphate ⇌ alpha-d-ribose 5-phosphate | cytosol | 5.4.2, 5.4.2.2, 5.4.2.7 | Pgm1 or Pgm2 | -
phosphoribosylpyrophosphate synthetase | atp c10h12n5o13p3 + alpha-d-ribose 5-phosphate ⇌ amp c10h12n5o7p + proton + 5-phospho-alpha-d-ribose 1-diphosphate | cytosol | 2.7.6.1 | Prps2 or LOC100759137 or Prps1 or LOC100762070 | -
2-Deoxy-D-ribose 1-phosphate 1,5-phosphomutase Pentose phosphate pathway EC:5.4.2.7 | 2-deoxy-d-ribose 1-phosphate ⇌ 2-deoxy-d-ribose 5-phosphate | cytosol | - | Pgm2 | -
deoxyribose-phosphate aldolase | 2-deoxy-d-ribose 5-phosphate → acetaldehyde + glyceraldehyde 3-phosphate | cytosol | 4.1.2.4 | Dera | -
Gluconokinase | atp c10h12n5o13p3 + d-gluconate → proton + adp c10h12n5o10p2 + 6-phospho-d-gluconate | cytosol | - | Idnk or LOC103158792 | -